thymine degradation in an organism that the file does not name
Subsystem of combine_halo_meta100_iML1515_gap_fill_with_core_biomass_without_missing_genes (Halo-GEM), a genome-scale metabolic model of an organism that the file does not name. It holds 3 reactions and 4 genes.

1. dihydrothymine amidohydrolase;dihydrothyminidase;dihydrothymine hydrolase (RXN-11211), EC 3.5.2.2
   5,6-dihydrothymine + H2O ⇌ 3-(carbamoylamino)-2-methylpropanoate + H+  (cytosol)
   Genes: g1435

2. 3-amino-isobutyrate synthase;beta-ureidopropionase;3-ureido-isobutyrate amidohydrolase (RXN-11210), EC 3.5.1.6
   3-(carbamoylamino)-2-methylpropanoate + 2 H+ + H2O → ammonium + CO2 + (R)-3-amino-2-methylpropanoate  (cytosol)
   Genes: g1434

3. dihydrothymine dehydrogenase (RXN-11209), EC 1.3.1.2
   5,6-dihydrothymine + NADP+ ⇌ NADPH + H+ + thymine  (cytosol)
   Genes: g1436 or g1437

Genes: g1435, g1434, g1436, g1437